Pentose and glucuronate interconversions in Staphylococcus epidermidis
Subsystem of 1282.4634 (emmamglass/PATHGENN), a genome-scale metabolic model of Staphylococcus epidermidis. It holds 7 reactions and 9 genes.
The model file names no subsystems; reactions are grouped by the subsystem or pathway that their identifiers have in BiGG, VMH, KEGG or MetaCyc, so a group may be only a fragment of its pathway.
Gene identifiers with a prefix, such as ser:SERP2084, appear to be sequence matches in KEGG and can belong to other species.

1. 2,5-dioxopentanoate:NADP+ 5-oxidoreductase, EC 1.2.1.26, 1.2.1.3
   2,5-Dioxopentanoate + H2O + NADP <-> NADPH + 2-Oxoglutarate + 2 H+  (cytosol)
   Genes: ser:SERP2084 or ser:SERP1729 or sld:T261_0279 or seps:DP17_549

2. CTP:D-ribitol-5-phosphate cytidylyltransferase, EC 2.7.7.40
   Ribitol 5-phosphate + CTP <-> CDP-ribitol + PPi  (cytosol)
   Genes: sep:SE0319

3. ATP:D-ribulose 5-phosphotransferase, EC 2.7.1.16
   alpha-D-Ribulose + ATP <-> ADP + H+ + D-Ribulose5-phosphate  (cytosol)
   Genes: sep:SE1914

4. D-Ribitol-5-phosphate:NADP+ 2-oxidoreductase, EC 1.1.1.137, 1.1.1.405
   NADP + Ribitol 5-phosphate <-> NADPH + H+ + D-Ribulose5-phosphate  (cytosol)
   Genes: sep:SE0320

5. ATP:L-ribulose 5-phosphotransferase, EC 2.7.1.16
   L-Ribulose + ATP <-> L-ribulose-5-phosphate + ADP + H+  (cytosol)
   Genes: sep:SE1914

6. Xylulokinase, EC 2.7.1.17
   D-Lyxulose + ATP <-> ADP + H+ + D-Xylulose5-phosphate  (cytosol)
   Genes: sep:SE2085

7. GALU, EC 2.7.7.9
   UTP + Glucose-1-phosphate <-> PPi + UDP-glucose  (cytosol)
   Genes: ser:SERP2056

Genes: ser:SERP2084, ser:SERP1729, sld:T261_0279, seps:DP17_549, sep:SE0319, sep:SE1914, sep:SE2085, ser:SERP2056, sep:SE0320